One subsystem of eh1_transposed_filled_constrained (YahyaFarooqi/AntiGEM), a genome-scale metabolic model of Bacillus subtilis subsp. subtilis str. 168: 6 reactions and 4 genes.
The model file names no subsystems; reactions are grouped by the subsystem or pathway that their identifiers have in BiGG, VMH, KEGG or MetaCyc, so a group may be only a fragment of its pathway.

- D-Glucose 6-phosphate + NADP+ → 6-phospho-D-glucono-1,5-lactone + H+ + NADPH in the cytosol. Glucose 6-phosphate dehydrogenase (EC 1.1.1.363, 1.1.1.49), encoded by zwf [BSU23850].
- 6-phospho-D-glucono-1,5-lactone + H2O → 6-Phospho-D-gluconate + H+ in the cytosol. 6-phosphogluconolactonase (EC 3.1.1.31), no gene assigned.
- 6-Phospho-D-gluconate + NADP+ ⇌ CO2 + NADPH + D-Ribulose 5-phosphate in the cytosol. Phosphogluconate dehydrogenase (EC 1.1.1.44, 1.1.1.351), encoded by gndA [BSU23860].
- Alpha-D-Ribose 5-phosphate ⇌ D-Ribulose 5-phosphate in the cytosol. Ribose-5-phosphate isomerase (EC 5.3.1.6), encoded by rpiB [BSU36920].
- Alpha-D-Ribose 5-phosphate + D-Xylulose 5-phosphate ⇌ Glyceraldehyde 3-phosphate + Sedoheptulose 7-phosphate in the cytosol. Transketolase (EC 2.2.1.1), encoded by tktA [BSU17890].
- D-Erythrose 4-phosphate + D-Xylulose 5-phosphate ⇌ D-Fructose 6-phosphate + Glyceraldehyde 3-phosphate in the cytosol. Transketolase (EC 2.2.1.1), encoded by tktA [BSU17890].

Genes: zwf, rpiB, tktA, gndA

Subsystem: Pentose phosphate pathway